Acidaminococcus fermentans DSM 20731 (complicatedZ/CGP): Reactions with no subsystem (part 6 of 10)
Organism: Acidaminococcus fermentans DSM 20731
1006 reactions and 375 genes.

reaction | equation | compartment | EC | gene rule | PMID
biomass253 | 0.0030965 10-Formyltetrahydrofolate + 0.0030965 2-Demethylmenaquinone 8 + 0.0030965 5-Methyltetrahydrofolate + 0.0030965 acyl carrier protein + 0.025011 Peptidoglycan polymer (n subunits) + 0.0030965 Adenosylcobalamin + 0.42793 L-alanine + 0.0030965 S-Adenosyl-L-methionine + 0.2467 L-arginine + 0.20083 L-asparagine + 0.20083 L-aspartate + 40.1102 ATP + 0.0030965 calcium(2+) + 0.0030965 Chloride + 0.010648 cardiolipin (tetraoctadecanoyl, n-C18:0) + 0.010648 cardiolipin (14-methyl-hexadecanoyl, anteiso-C17) + 0.010648 cardiolipin (15-methyl-hexadecanoyl, iso-C17) + 0.0030965 CoA + 0.0030965 Co2+ + 0.025011 core oligosaccharide lipid A + 0.084104 CTP + 0.0030965 Cu2+ + 0.076146 L-cysteine + 0.019834 dATP + 0.012212 dCTP + 0.012212 dGTP + DNA replication + 0.02504 dTDP-L-rhamnose + 0.019834 dTTP + 0.0030965 FAD + 0.0030965 Fe2+ + 0.0030965 Fe3+ + 0.21909 L-glutamine + 0.21909 L-glutamate + 0.50987 Glycine + 0.0030965 Reduced glutathione + 0.13541 GTP + 35.5403 H2O + 0.079264 L-histidine + 0.2418 L-isoleucine + 0.0030965 potassium + 0.02504 KDO(2)-lipid IV(A) with laurate + 0.37539 L-leucine + 0.28544 L-lysine + 0.1278 L-methionine + 0.0030965 magnesium + 0.0030965 Mn2+ + 0.0030965 Menaquinone 8 + 0.0030965 NAD+ + 0.0030965 NADP+ + 0.010648 phosphatidylethanolamine (dioctadecanoyl, n-C18:0) + 0.010648 Phosphatidylethanolamine (14-methyl-hexadecanoyl, anteiso-C17) + 0.010648 Phosphatidylethanolamine (15-methyl-hexadecanoyl, iso-C17) + 0.010648 Phosphatidylglycerol (dioctadecanoyl, n-C18:0) + 0.010648 Phosphatidylglycerol (14-methyl-hexadecanoyl, anteiso-C17) + 0.010648 Phosphatidylglycerol (15-methyl-hexadecanoyl, iso-C17) + 0.15452 L-phenylalanine + 0.0030965 Protoheme + 0.18435 L-proline + Protein biosynthesis + 0.0030965 Putrescine + 0.0030965 Pyridoxal 5-phosphate + 0.0030965 Ubiquinone-8 + 0.0030965 Riboflavin + RNA transcription + 0.17946 L-serine + 0.0030965 Siroheme + 0.0030965 sulfate + 0.0030965 Spermidine + 0.0030965 5,6,7,8-Tetrahydrofolate + 0.0030965 Thiamine diphosphate + 0.21107 L-threonine + 0.047202 L-tryptophan + 0.12068 L-tyrosine + 0.025011 Undecaprenyl diphosphate + 0.090832 UTP + 0.35223 L-valine + 0.0030965 Zinc => 0.025011 Peptidoglycan polymer (n-1 subunits) + 40 ADP + 0.0030965 apoprotein + Produced biomass + 0.0030965 Cobinamide + 0.0030965 5,6-Dimethylbenzimidazole + 40 H+ + 39.9969 phosphate + 0.48461 Diphosphate | cytosol | - | - | -
biomass462 | 0.0030965 10-Formyltetrahydrofolate + 0.0030965 2-Demethylmenaquinone 8 + 0.0030965 5-Methyltetrahydrofolate + 0.0030965 acyl carrier protein + 0.025011 Peptidoglycan polymer (n subunits) + 0.0030965 Adenosylcobalamin + 0.42793 L-alanine + 0.0030965 S-Adenosyl-L-methionine + 0.2467 L-arginine + 0.20083 L-asparagine + 0.20083 L-aspartate + 40.1102 ATP + 0.0030965 calcium(2+) + 0.0030965 Chloride + 0.010648 cardiolipin (tetraoctadecanoyl, n-C18:0) + 0.010648 cardiolipin (14-methyl-hexadecanoyl, anteiso-C17) + 0.010648 cardiolipin (15-methyl-hexadecanoyl, iso-C17) + 0.0030965 CoA + 0.0030965 Co2+ + 0.025011 core oligosaccharide lipid A + 0.084104 CTP + 0.0030965 Cu2+ + 0.076146 L-cysteine + 0.011523 dATP + 0.020513 dCTP + 0.020513 dGTP + DNA replication + 0.02504 dTDP-L-rhamnose + 0.011523 dTTP + 0.0030965 FAD + 0.0030965 Fe2+ + 0.0030965 Fe3+ + 0.21909 L-glutamine + 0.21909 L-glutamate + 0.50987 Glycine + 0.0030965 Reduced glutathione + 0.13541 GTP + 35.5403 H2O + 0.079264 L-histidine + 0.2418 L-isoleucine + 0.0030965 potassium + 0.02504 KDO(2)-lipid IV(A) with laurate + 0.37539 L-leucine + 0.28544 L-lysine + 0.1278 L-methionine + 0.0030965 magnesium + 0.0030965 Mn2+ + 0.0030965 Menaquinone 8 + 0.0030965 NAD+ + 0.0030965 NADP+ + 0.010648 phosphatidylethanolamine (dioctadecanoyl, n-C18:0) + 0.010648 Phosphatidylethanolamine (14-methyl-hexadecanoyl, anteiso-C17) + 0.010648 Phosphatidylethanolamine (15-methyl-hexadecanoyl, iso-C17) + 0.010648 Phosphatidylglycerol (dioctadecanoyl, n-C18:0) + 0.010648 Phosphatidylglycerol (14-methyl-hexadecanoyl, anteiso-C17) + 0.010648 Phosphatidylglycerol (15-methyl-hexadecanoyl, iso-C17) + 0.15452 L-phenylalanine + 0.0030965 Protoheme + 0.18435 L-proline + Protein biosynthesis + 0.0030965 Putrescine + 0.0030965 Pyridoxal 5-phosphate + 0.0030965 Ubiquinone-8 + 0.0030965 Riboflavin + RNA transcription + 0.17946 L-serine + 0.0030965 Siroheme + 0.0030965 sulfate + 0.0030965 Spermidine + 0.0030965 5,6,7,8-Tetrahydrofolate + 0.0030965 Thiamine diphosphate + 0.21107 L-threonine + 0.047202 L-tryptophan + 0.12068 L-tyrosine + 0.025011 Undecaprenyl diphosphate + 0.090832 UTP + 0.35223 L-valine + 0.0030965 Zinc => 0.025011 Peptidoglycan polymer (n-1 subunits) + 40 ADP + 0.0030965 apoprotein + Produced biomass + 0.0030965 Cobinamide + 0.0030965 5,6-Dimethylbenzimidazole + 40 H+ + 39.9969 phosphate + 0.48459 Diphosphate | cytosol | - | - | -
biomass398 | 0.0030965 10-Formyltetrahydrofolate + 0.0030965 2-Demethylmenaquinone 8 + 0.0030965 5-Methyltetrahydrofolate + 0.0030965 acyl carrier protein + 0.025011 Peptidoglycan polymer (n subunits) + 0.0030965 Adenosylcobalamin + 0.42793 L-alanine + 0.0030965 S-Adenosyl-L-methionine + 0.2467 L-arginine + 0.20083 L-asparagine + 0.20083 L-aspartate + 40.1102 ATP + 0.0030965 calcium(2+) + 0.0030965 Chloride + 0.010648 cardiolipin (tetraoctadecanoyl, n-C18:0) + 0.010648 cardiolipin (14-methyl-hexadecanoyl, anteiso-C17) + 0.010648 cardiolipin (15-methyl-hexadecanoyl, iso-C17) + 0.0030965 CoA + 0.0030965 Co2+ + 0.025011 core oligosaccharide lipid A + 0.084104 CTP + 0.0030965 Cu2+ + 0.076146 L-cysteine + 0.014177 dATP + 0.017863 dCTP + 0.017863 dGTP + DNA replication + 0.02504 dTDP-L-rhamnose + 0.014177 dTTP + 0.0030965 FAD + 0.0030965 Fe2+ + 0.0030965 Fe3+ + 0.21909 L-glutamine + 0.21909 L-glutamate + 0.50987 Glycine + 0.0030965 Reduced glutathione + 0.13541 GTP + 35.5403 H2O + 0.079264 L-histidine + 0.2418 L-isoleucine + 0.0030965 potassium + 0.02504 KDO(2)-lipid IV(A) with laurate + 0.37539 L-leucine + 0.28544 L-lysine + 0.1278 L-methionine + 0.0030965 magnesium + 0.0030965 Mn2+ + 0.0030965 Menaquinone 8 + 0.0030965 NAD+ + 0.0030965 NADP+ + 0.010648 phosphatidylethanolamine (dioctadecanoyl, n-C18:0) + 0.010648 Phosphatidylethanolamine (14-methyl-hexadecanoyl, anteiso-C17) + 0.010648 Phosphatidylethanolamine (15-methyl-hexadecanoyl, iso-C17) + 0.010648 Phosphatidylglycerol (dioctadecanoyl, n-C18:0) + 0.010648 Phosphatidylglycerol (14-methyl-hexadecanoyl, anteiso-C17) + 0.010648 Phosphatidylglycerol (15-methyl-hexadecanoyl, iso-C17) + 0.15452 L-phenylalanine + 0.0030965 Protoheme + 0.18435 L-proline + Protein biosynthesis + 0.0030965 Putrescine + 0.0030965 Pyridoxal 5-phosphate + 0.0030965 Ubiquinone-8 + 0.0030965 Riboflavin + RNA transcription + 0.17946 L-serine + 0.0030965 Siroheme + 0.0030965 sulfate + 0.0030965 Spermidine + 0.0030965 5,6,7,8-Tetrahydrofolate + 0.0030965 Thiamine diphosphate + 0.21107 L-threonine + 0.047202 L-tryptophan + 0.12068 L-tyrosine + 0.025011 Undecaprenyl diphosphate + 0.090832 UTP + 0.35223 L-valine + 0.0030965 Zinc => 0.025011 Peptidoglycan polymer (n-1 subunits) + 40 ADP + 0.0030965 apoprotein + Produced biomass + 0.0030965 Cobinamide + 0.0030965 5,6-Dimethylbenzimidazole + 40 H+ + 39.9969 phosphate + 0.4846 Diphosphate | cytosol | - | - | -
biomass509 | 0.0030965 10-Formyltetrahydrofolate + 0.0030965 2-Demethylmenaquinone 8 + 0.0030965 5-Methyltetrahydrofolate + 0.0030965 acyl carrier protein + 0.025011 Peptidoglycan polymer (n subunits) + 0.0030965 Adenosylcobalamin + 0.42793 L-alanine + 0.0030965 S-Adenosyl-L-methionine + 0.2467 L-arginine + 0.20083 L-asparagine + 0.20083 L-aspartate + 40.1102 ATP + 0.0030965 calcium(2+) + 0.0030965 Chloride + 0.010648 cardiolipin (tetraoctadecanoyl, n-C18:0) + 0.010648 cardiolipin (14-methyl-hexadecanoyl, anteiso-C17) + 0.010648 cardiolipin (15-methyl-hexadecanoyl, iso-C17) + 0.0030965 CoA + 0.0030965 Co2+ + 0.025011 core oligosaccharide lipid A + 0.084104 CTP + 0.0030965 Cu2+ + 0.076146 L-cysteine + 0.0094743 dATP + 0.02256 dCTP + 0.02256 dGTP + DNA replication + 0.02504 dTDP-L-rhamnose + 0.0094743 dTTP + 0.0030965 FAD + 0.0030965 Fe2+ + 0.0030965 Fe3+ + 0.21909 L-glutamine + 0.21909 L-glutamate + 0.50987 Glycine + 0.0030965 Reduced glutathione + 0.13541 GTP + 35.5403 H2O + 0.079264 L-histidine + 0.2418 L-isoleucine + 0.0030965 potassium + 0.02504 KDO(2)-lipid IV(A) with laurate + 0.37539 L-leucine + 0.28544 L-lysine + 0.1278 L-methionine + 0.0030965 magnesium + 0.0030965 Mn2+ + 0.0030965 Menaquinone 8 + 0.0030965 NAD+ + 0.0030965 NADP+ + 0.010648 phosphatidylethanolamine (dioctadecanoyl, n-C18:0) + 0.010648 Phosphatidylethanolamine (14-methyl-hexadecanoyl, anteiso-C17) + 0.010648 Phosphatidylethanolamine (15-methyl-hexadecanoyl, iso-C17) + 0.010648 Phosphatidylglycerol (dioctadecanoyl, n-C18:0) + 0.010648 Phosphatidylglycerol (14-methyl-hexadecanoyl, anteiso-C17) + 0.010648 Phosphatidylglycerol (15-methyl-hexadecanoyl, iso-C17) + 0.15452 L-phenylalanine + 0.0030965 Protoheme + 0.18435 L-proline + Protein biosynthesis + 0.0030965 Putrescine + 0.0030965 Pyridoxal 5-phosphate + 0.0030965 Ubiquinone-8 + 0.0030965 Riboflavin + RNA transcription + 0.17946 L-serine + 0.0030965 Siroheme + 0.0030965 sulfate + 0.0030965 Spermidine + 0.0030965 5,6,7,8-Tetrahydrofolate + 0.0030965 Thiamine diphosphate + 0.21107 L-threonine + 0.047202 L-tryptophan + 0.12068 L-tyrosine + 0.025011 Undecaprenyl diphosphate + 0.090832 UTP + 0.35223 L-valine + 0.0030965 Zinc => 0.025011 Peptidoglycan polymer (n-1 subunits) + 40 ADP + 0.0030965 apoprotein + Produced biomass + 0.0030965 Cobinamide + 0.0030965 5,6-Dimethylbenzimidazole + 40 H+ + 39.9969 phosphate + 0.48459 Diphosphate | cytosol | - | - | -
biomass513 | 0.0030965 10-Formyltetrahydrofolate + 0.0030965 2-Demethylmenaquinone 8 + 0.0030965 5-Methyltetrahydrofolate + 0.0030965 acyl carrier protein + 0.025011 Peptidoglycan polymer (n subunits) + 0.0030965 Adenosylcobalamin + 0.42793 L-alanine + 0.0030965 S-Adenosyl-L-methionine + 0.2467 L-arginine + 0.20083 L-asparagine + 0.20083 L-aspartate + 40.1102 ATP + 0.0030965 calcium(2+) + 0.0030965 Chloride + 0.010648 cardiolipin (tetraoctadecanoyl, n-C18:0) + 0.010648 cardiolipin (14-methyl-hexadecanoyl, anteiso-C17) + 0.010648 cardiolipin (15-methyl-hexadecanoyl, iso-C17) + 0.0030965 CoA + 0.0030965 Co2+ + 0.025011 core oligosaccharide lipid A + 0.084104 CTP + 0.0030965 Cu2+ + 0.076146 L-cysteine + 0.0092623 dATP + 0.022772 dCTP + 0.022772 dGTP + DNA replication + 0.02504 dTDP-L-rhamnose + 0.0092623 dTTP + 0.0030965 FAD + 0.0030965 Fe2+ + 0.0030965 Fe3+ + 0.21909 L-glutamine + 0.21909 L-glutamate + 0.50987 Glycine + 0.0030965 Reduced glutathione + 0.13541 GTP + 35.5403 H2O + 0.079264 L-histidine + 0.2418 L-isoleucine + 0.0030965 potassium + 0.02504 KDO(2)-lipid IV(A) with laurate + 0.37539 L-leucine + 0.28544 L-lysine + 0.1278 L-methionine + 0.0030965 magnesium + 0.0030965 Mn2+ + 0.0030965 Menaquinone 8 + 0.0030965 NAD+ + 0.0030965 NADP+ + 0.010648 phosphatidylethanolamine (dioctadecanoyl, n-C18:0) + 0.010648 Phosphatidylethanolamine (14-methyl-hexadecanoyl, anteiso-C17) + 0.010648 Phosphatidylethanolamine (15-methyl-hexadecanoyl, iso-C17) + 0.010648 Phosphatidylglycerol (dioctadecanoyl, n-C18:0) + 0.010648 Phosphatidylglycerol (14-methyl-hexadecanoyl, anteiso-C17) + 0.010648 Phosphatidylglycerol (15-methyl-hexadecanoyl, iso-C17) + 0.15452 L-phenylalanine + 0.0030965 Protoheme + 0.18435 L-proline + Protein biosynthesis + 0.0030965 Putrescine + 0.0030965 Pyridoxal 5-phosphate + 0.0030965 Ubiquinone-8 + 0.0030965 Riboflavin + RNA transcription + 0.17946 L-serine + 0.0030965 Siroheme + 0.0030965 sulfate + 0.0030965 Spermidine + 0.0030965 5,6,7,8-Tetrahydrofolate + 0.0030965 Thiamine diphosphate + 0.21107 L-threonine + 0.047202 L-tryptophan + 0.12068 L-tyrosine + 0.025011 Undecaprenyl diphosphate + 0.090832 UTP + 0.35223 L-valine + 0.0030965 Zinc => 0.025011 Peptidoglycan polymer (n-1 subunits) + 40 ADP + 0.0030965 apoprotein + Produced biomass + 0.0030965 Cobinamide + 0.0030965 5,6-Dimethylbenzimidazole + 40 H+ + 39.9969 phosphate + 0.48459 Diphosphate | cytosol | - | - | -
biomass486 | 0.0030965 10-Formyltetrahydrofolate + 0.0030965 2-Demethylmenaquinone 8 + 0.0030965 5-Methyltetrahydrofolate + 0.0030965 acyl carrier protein + 0.025011 Peptidoglycan polymer (n subunits) + 0.0030965 Adenosylcobalamin + 0.42793 L-alanine + 0.0030965 S-Adenosyl-L-methionine + 0.2467 L-arginine + 0.20083 L-asparagine + 0.20083 L-aspartate + 40.1102 ATP + 0.0030965 calcium(2+) + 0.0030965 Chloride + 0.010648 cardiolipin (tetraoctadecanoyl, n-C18:0) + 0.010648 cardiolipin (14-methyl-hexadecanoyl, anteiso-C17) + 0.010648 cardiolipin (15-methyl-hexadecanoyl, iso-C17) + 0.0030965 CoA + 0.0030965 Co2+ + 0.025011 core oligosaccharide lipid A + 0.084104 CTP + 0.0030965 Cu2+ + 0.076146 L-cysteine + 0.010487 dATP + 0.021548 dCTP + 0.021548 dGTP + DNA replication + 0.02504 dTDP-L-rhamnose + 0.010487 dTTP + 0.0030965 FAD + 0.0030965 Fe2+ + 0.0030965 Fe3+ + 0.21909 L-glutamine + 0.21909 L-glutamate + 0.50987 Glycine + 0.0030965 Reduced glutathione + 0.13541 GTP + 35.5403 H2O + 0.079264 L-histidine + 0.2418 L-isoleucine + 0.0030965 potassium + 0.02504 KDO(2)-lipid IV(A) with laurate + 0.37539 L-leucine + 0.28544 L-lysine + 0.1278 L-methionine + 0.0030965 magnesium + 0.0030965 Mn2+ + 0.0030965 Menaquinone 8 + 0.0030965 NAD+ + 0.0030965 NADP+ + 0.010648 phosphatidylethanolamine (dioctadecanoyl, n-C18:0) + 0.010648 Phosphatidylethanolamine (14-methyl-hexadecanoyl, anteiso-C17) + 0.010648 Phosphatidylethanolamine (15-methyl-hexadecanoyl, iso-C17) + 0.010648 Phosphatidylglycerol (dioctadecanoyl, n-C18:0) + 0.010648 Phosphatidylglycerol (14-methyl-hexadecanoyl, anteiso-C17) + 0.010648 Phosphatidylglycerol (15-methyl-hexadecanoyl, iso-C17) + 0.15452 L-phenylalanine + 0.0030965 Protoheme + 0.18435 L-proline + Protein biosynthesis + 0.0030965 Putrescine + 0.0030965 Pyridoxal 5-phosphate + 0.0030965 Ubiquinone-8 + 0.0030965 Riboflavin + RNA transcription + 0.17946 L-serine + 0.0030965 Siroheme + 0.0030965 sulfate + 0.0030965 Spermidine + 0.0030965 5,6,7,8-Tetrahydrofolate + 0.0030965 Thiamine diphosphate + 0.21107 L-threonine + 0.047202 L-tryptophan + 0.12068 L-tyrosine + 0.025011 Undecaprenyl diphosphate + 0.090832 UTP + 0.35223 L-valine + 0.0030965 Zinc => 0.025011 Peptidoglycan polymer (n-1 subunits) + 40 ADP + 0.0030965 apoprotein + Produced biomass + 0.0030965 Cobinamide + 0.0030965 5,6-Dimethylbenzimidazole + 40 H+ + 39.9969 phosphate + 0.48459 Diphosphate | cytosol | - | - | -
biomass364 | 0.0030965 10-Formyltetrahydrofolate + 0.0030965 2-Demethylmenaquinone 8 + 0.0030965 5-Methyltetrahydrofolate + 0.0030965 acyl carrier protein + 0.025011 Peptidoglycan polymer (n subunits) + 0.0030965 Adenosylcobalamin + 0.42793 L-alanine + 0.0030965 S-Adenosyl-L-methionine + 0.2467 L-arginine + 0.20083 L-asparagine + 0.20083 L-aspartate + 40.1102 ATP + 0.0030965 calcium(2+) + 0.0030965 Chloride + 0.010648 cardiolipin (tetraoctadecanoyl, n-C18:0) + 0.010648 cardiolipin (14-methyl-hexadecanoyl, anteiso-C17) + 0.010648 cardiolipin (15-methyl-hexadecanoyl, iso-C17) + 0.0030965 CoA + 0.0030965 Co2+ + 0.025011 core oligosaccharide lipid A + 0.084104 CTP + 0.0030965 Cu2+ + 0.076146 L-cysteine + 0.015507 dATP + 0.016533 dCTP + 0.016533 dGTP + DNA replication + 0.02504 dTDP-L-rhamnose + 0.015507 dTTP + 0.0030965 FAD + 0.0030965 Fe2+ + 0.0030965 Fe3+ + 0.21909 L-glutamine + 0.21909 L-glutamate + 0.50987 Glycine + 0.0030965 Reduced glutathione + 0.13541 GTP + 35.5403 H2O + 0.079264 L-histidine + 0.2418 L-isoleucine + 0.0030965 potassium + 0.02504 KDO(2)-lipid IV(A) with laurate + 0.37539 L-leucine + 0.28544 L-lysine + 0.1278 L-methionine + 0.0030965 magnesium + 0.0030965 Mn2+ + 0.0030965 Menaquinone 8 + 0.0030965 NAD+ + 0.0030965 NADP+ + 0.010648 phosphatidylethanolamine (dioctadecanoyl, n-C18:0) + 0.010648 Phosphatidylethanolamine (14-methyl-hexadecanoyl, anteiso-C17) + 0.010648 Phosphatidylethanolamine (15-methyl-hexadecanoyl, iso-C17) + 0.010648 Phosphatidylglycerol (dioctadecanoyl, n-C18:0) + 0.010648 Phosphatidylglycerol (14-methyl-hexadecanoyl, anteiso-C17) + 0.010648 Phosphatidylglycerol (15-methyl-hexadecanoyl, iso-C17) + 0.15452 L-phenylalanine + 0.0030965 Protoheme + 0.18435 L-proline + Protein biosynthesis + 0.0030965 Putrescine + 0.0030965 Pyridoxal 5-phosphate + 0.0030965 Ubiquinone-8 + 0.0030965 Riboflavin + RNA transcription + 0.17946 L-serine + 0.0030965 Siroheme + 0.0030965 sulfate + 0.0030965 Spermidine + 0.0030965 5,6,7,8-Tetrahydrofolate + 0.0030965 Thiamine diphosphate + 0.21107 L-threonine + 0.047202 L-tryptophan + 0.12068 L-tyrosine + 0.025011 Undecaprenyl diphosphate + 0.090832 UTP + 0.35223 L-valine + 0.0030965 Zinc => 0.025011 Peptidoglycan polymer (n-1 subunits) + 40 ADP + 0.0030965 apoprotein + Produced biomass + 0.0030965 Cobinamide + 0.0030965 5,6-Dimethylbenzimidazole + 40 H+ + 39.9969 phosphate + 0.4846 Diphosphate | cytosol | - | - | -
biomass376 | 0.0030965 10-Formyltetrahydrofolate + 0.0030965 2-Demethylmenaquinone 8 + 0.0030965 5-Methyltetrahydrofolate + 0.0030965 acyl carrier protein + 0.025011 Peptidoglycan polymer (n subunits) + 0.0030965 Adenosylcobalamin + 0.42793 L-alanine + 0.0030965 S-Adenosyl-L-methionine + 0.2467 L-arginine + 0.20083 L-asparagine + 0.20083 L-aspartate + 40.1102 ATP + 0.0030965 calcium(2+) + 0.0030965 Chloride + 0.010648 cardiolipin (tetraoctadecanoyl, n-C18:0) + 0.010648 cardiolipin (14-methyl-hexadecanoyl, anteiso-C17) + 0.010648 cardiolipin (15-methyl-hexadecanoyl, iso-C17) + 0.0030965 CoA + 0.0030965 Co2+ + 0.025011 core oligosaccharide lipid A + 0.084104 CTP + 0.0030965 Cu2+ + 0.076146 L-cysteine + 0.01487 dATP + 0.01717 dCTP + 0.01717 dGTP + DNA replication + 0.02504 dTDP-L-rhamnose + 0.01487 dTTP + 0.0030965 FAD + 0.0030965 Fe2+ + 0.0030965 Fe3+ + 0.21909 L-glutamine + 0.21909 L-glutamate + 0.50987 Glycine + 0.0030965 Reduced glutathione + 0.13541 GTP + 35.5403 H2O + 0.079264 L-histidine + 0.2418 L-isoleucine + 0.0030965 potassium + 0.02504 KDO(2)-lipid IV(A) with laurate + 0.37539 L-leucine + 0.28544 L-lysine + 0.1278 L-methionine + 0.0030965 magnesium + 0.0030965 Mn2+ + 0.0030965 Menaquinone 8 + 0.0030965 NAD+ + 0.0030965 NADP+ + 0.010648 phosphatidylethanolamine (dioctadecanoyl, n-C18:0) + 0.010648 Phosphatidylethanolamine (14-methyl-hexadecanoyl, anteiso-C17) + 0.010648 Phosphatidylethanolamine (15-methyl-hexadecanoyl, iso-C17) + 0.010648 Phosphatidylglycerol (dioctadecanoyl, n-C18:0) + 0.010648 Phosphatidylglycerol (14-methyl-hexadecanoyl, anteiso-C17) + 0.010648 Phosphatidylglycerol (15-methyl-hexadecanoyl, iso-C17) + 0.15452 L-phenylalanine + 0.0030965 Protoheme + 0.18435 L-proline + Protein biosynthesis + 0.0030965 Putrescine + 0.0030965 Pyridoxal 5-phosphate + 0.0030965 Ubiquinone-8 + 0.0030965 Riboflavin + RNA transcription + 0.17946 L-serine + 0.0030965 Siroheme + 0.0030965 sulfate + 0.0030965 Spermidine + 0.0030965 5,6,7,8-Tetrahydrofolate + 0.0030965 Thiamine diphosphate + 0.21107 L-threonine + 0.047202 L-tryptophan + 0.12068 L-tyrosine + 0.025011 Undecaprenyl diphosphate + 0.090832 UTP + 0.35223 L-valine + 0.0030965 Zinc => 0.025011 Peptidoglycan polymer (n-1 subunits) + 40 ADP + 0.0030965 apoprotein + Produced biomass + 0.0030965 Cobinamide + 0.0030965 5,6-Dimethylbenzimidazole + 40 H+ + 39.9969 phosphate + 0.4846 Diphosphate | cytosol | - | - | -
biomass522 | 0.0030965 10-Formyltetrahydrofolate + 0.0030965 2-Demethylmenaquinone 8 + 0.0030965 5-Methyltetrahydrofolate + 0.0030965 acyl carrier protein + 0.0030965 Adenosylcobalamin + 0.42793 L-alanine + 0.0030965 S-Adenosyl-L-methionine + 0.2467 L-arginine + 0.20083 L-asparagine + 0.20083 L-aspartate + 40.1102 ATP + 0.0030965 calcium(2+) + 0.0030965 Chloride + 0.010648 cardiolipin (tetraoctadecanoyl, n-C18:0) + 0.010648 cardiolipin (14-methyl-hexadecanoyl, anteiso-C17) + 0.010648 cardiolipin (15-methyl-hexadecanoyl, iso-C17) + 0.0030965 CoA + 0.0030965 Co2+ + 0.084104 CTP + 0.0030965 Cu2+ + 0.076146 L-cysteine + 0.023908 dATP + 0.0081416 dCTP + 0.0081416 dGTP + DNA replication + 0.023908 dTTP + 0.0030965 FAD + 0.0030965 Fe2+ + 0.0030965 Fe3+ + 0.21909 L-glutamine + 0.21909 L-glutamate + 0.50987 Glycine + 0.0030965 Reduced glutathione + 0.13541 GTP + 35.5403 H2O + 0.079264 L-histidine + 0.2418 L-isoleucine + 0.0030965 potassium + 0.37539 L-leucine + 0.28544 L-lysine + 0.1278 L-methionine + 0.0030965 magnesium + 0.0030965 Mn2+ + 0.0030965 Menaquinone 8 + 0.0030965 NAD+ + 0.0030965 NADP+ + 0.010648 phosphatidylethanolamine (dioctadecanoyl, n-C18:0) + 0.010648 Phosphatidylethanolamine (14-methyl-hexadecanoyl, anteiso-C17) + 0.010648 Phosphatidylethanolamine (15-methyl-hexadecanoyl, iso-C17) + 0.010648 Phosphatidylglycerol (dioctadecanoyl, n-C18:0) + 0.010648 Phosphatidylglycerol (14-methyl-hexadecanoyl, anteiso-C17) + 0.010648 Phosphatidylglycerol (15-methyl-hexadecanoyl, iso-C17) + 0.15452 L-phenylalanine + 0.0030965 Protoheme + 0.18435 L-proline + Protein biosynthesis + 0.0030965 Putrescine + 0.0030965 Pyridoxal 5-phosphate + 0.0030965 Ubiquinone-8 + 0.0030965 Riboflavin + RNA transcription + 0.17946 L-serine + 0.0030965 Siroheme + 0.0030965 sulfate + 0.0030965 Spermidine + 0.0030965 5,6,7,8-Tetrahydrofolate + 0.0030965 Thiamine diphosphate + 0.21107 L-threonine + 0.047202 L-tryptophan + 0.12068 L-tyrosine + 0.090832 UTP + 0.35223 L-valine + 0.0030965 Zinc => 40 ADP + 0.0030965 apoprotein + Produced biomass + 0.0030965 Cobinamide + 0.0030965 5,6-Dimethylbenzimidazole + 40 H+ + 39.9969 phosphate + 0.48462 Diphosphate | cytosol | - | - | -
biomass258 | 0.0030965 10-Formyltetrahydrofolate + 0.0030965 2-Demethylmenaquinone 8 + 0.0030965 5-Methyltetrahydrofolate + 0.0030965 acyl carrier protein + 0.025011 Peptidoglycan polymer (n subunits) + 0.0030965 Adenosylcobalamin + 0.42793 L-alanine + 0.0030965 S-Adenosyl-L-methionine + 0.2467 L-arginine + 0.20083 L-asparagine + 0.20083 L-aspartate + 40.1102 ATP + 0.0030965 calcium(2+) + 0.0030965 Chloride + 0.010648 cardiolipin (tetraoctadecanoyl, n-C18:0) + 0.010648 cardiolipin (14-methyl-hexadecanoyl, anteiso-C17) + 0.010648 cardiolipin (15-methyl-hexadecanoyl, iso-C17) + 0.0030965 CoA + 0.0030965 Co2+ + 0.025011 core oligosaccharide lipid A + 0.084104 CTP + 0.0030965 Cu2+ + 0.076146 L-cysteine + 0.019605 dATP + 0.01244 dCTP + 0.01244 dGTP + DNA replication + 0.02504 dTDP-L-rhamnose + 0.019605 dTTP + 0.0030965 FAD + 0.0030965 Fe2+ + 0.0030965 Fe3+ + 0.21909 L-glutamine + 0.21909 L-glutamate + 0.50987 Glycine + 0.0030965 Reduced glutathione + 0.13541 GTP + 35.5403 H2O + 0.079264 L-histidine + 0.2418 L-isoleucine + 0.0030965 potassium + 0.02504 KDO(2)-lipid IV(A) with laurate + 0.37539 L-leucine + 0.28544 L-lysine + 0.1278 L-methionine + 0.0030965 magnesium + 0.0030965 Mn2+ + 0.0030965 Menaquinone 8 + 0.0030965 NAD+ + 0.0030965 NADP+ + 0.010648 phosphatidylethanolamine (dioctadecanoyl, n-C18:0) + 0.010648 Phosphatidylethanolamine (14-methyl-hexadecanoyl, anteiso-C17) + 0.010648 Phosphatidylethanolamine (15-methyl-hexadecanoyl, iso-C17) + 0.010648 Phosphatidylglycerol (dioctadecanoyl, n-C18:0) + 0.010648 Phosphatidylglycerol (14-methyl-hexadecanoyl, anteiso-C17) + 0.010648 Phosphatidylglycerol (15-methyl-hexadecanoyl, iso-C17) + 0.15452 L-phenylalanine + 0.0030965 Protoheme + 0.18435 L-proline + Protein biosynthesis + 0.0030965 Putrescine + 0.0030965 Pyridoxal 5-phosphate + 0.0030965 Ubiquinone-8 + 0.0030965 Riboflavin + RNA transcription + 0.17946 L-serine + 0.0030965 Siroheme + 0.0030965 sulfate + 0.0030965 Spermidine + 0.0030965 5,6,7,8-Tetrahydrofolate + 0.0030965 Thiamine diphosphate + 0.21107 L-threonine + 0.047202 L-tryptophan + 0.12068 L-tyrosine + 0.025011 Undecaprenyl diphosphate + 0.090832 UTP + 0.35223 L-valine + 0.0030965 Zinc => 0.025011 Peptidoglycan polymer (n-1 subunits) + 40 ADP + 0.0030965 apoprotein + Produced biomass + 0.0030965 Cobinamide + 0.0030965 5,6-Dimethylbenzimidazole + 40 H+ + 39.9969 phosphate + 0.48461 Diphosphate | cytosol | - | - | -
biomass336 | 0.0030965 10-Formyltetrahydrofolate + 0.0030965 2-Demethylmenaquinone 8 + 0.0030965 5-Methyltetrahydrofolate + 0.0030965 acyl carrier protein + 0.025011 Peptidoglycan polymer (n subunits) + 0.0030965 Adenosylcobalamin + 0.42793 L-alanine + 0.0030965 S-Adenosyl-L-methionine + 0.2467 L-arginine + 0.20083 L-asparagine + 0.20083 L-aspartate + 40.1102 ATP + 0.0030965 calcium(2+) + 0.0030965 Chloride + 0.010648 cardiolipin (tetraoctadecanoyl, n-C18:0) + 0.010648 cardiolipin (14-methyl-hexadecanoyl, anteiso-C17) + 0.010648 cardiolipin (15-methyl-hexadecanoyl, iso-C17) + 0.0030965 CoA + 0.0030965 Co2+ + 0.025011 core oligosaccharide lipid A + 0.084104 CTP + 0.0030965 Cu2+ + 0.076146 L-cysteine + 0.016376 dATP + 0.015666 dCTP + 0.015666 dGTP + DNA replication + 0.02504 dTDP-L-rhamnose + 0.016376 dTTP + 0.0030965 FAD + 0.0030965 Fe2+ + 0.0030965 Fe3+ + 0.21909 L-glutamine + 0.21909 L-glutamate + 0.50987 Glycine + 0.0030965 Reduced glutathione + 0.13541 GTP + 35.5403 H2O + 0.079264 L-histidine + 0.2418 L-isoleucine + 0.0030965 potassium + 0.02504 KDO(2)-lipid IV(A) with laurate + 0.37539 L-leucine + 0.28544 L-lysine + 0.1278 L-methionine + 0.0030965 magnesium + 0.0030965 Mn2+ + 0.0030965 Menaquinone 8 + 0.0030965 NAD+ + 0.0030965 NADP+ + 0.010648 phosphatidylethanolamine (dioctadecanoyl, n-C18:0) + 0.010648 Phosphatidylethanolamine (14-methyl-hexadecanoyl, anteiso-C17) + 0.010648 Phosphatidylethanolamine (15-methyl-hexadecanoyl, iso-C17) + 0.010648 Phosphatidylglycerol (dioctadecanoyl, n-C18:0) + 0.010648 Phosphatidylglycerol (14-methyl-hexadecanoyl, anteiso-C17) + 0.010648 Phosphatidylglycerol (15-methyl-hexadecanoyl, iso-C17) + 0.15452 L-phenylalanine + 0.0030965 Protoheme + 0.18435 L-proline + Protein biosynthesis + 0.0030965 Putrescine + 0.0030965 Pyridoxal 5-phosphate + 0.0030965 Ubiquinone-8 + 0.0030965 Riboflavin + RNA transcription + 0.17946 L-serine + 0.0030965 Siroheme + 0.0030965 sulfate + 0.0030965 Spermidine + 0.0030965 5,6,7,8-Tetrahydrofolate + 0.0030965 Thiamine diphosphate + 0.21107 L-threonine + 0.047202 L-tryptophan + 0.12068 L-tyrosine + 0.025011 Undecaprenyl diphosphate + 0.090832 UTP + 0.35223 L-valine + 0.0030965 Zinc => 0.025011 Peptidoglycan polymer (n-1 subunits) + 40 ADP + 0.0030965 apoprotein + Produced biomass + 0.0030965 Cobinamide + 0.0030965 5,6-Dimethylbenzimidazole + 40 H+ + 39.9969 phosphate + 0.4846 Diphosphate | cytosol | - | - | -
biomass324 | 0.0030965 10-Formyltetrahydrofolate + 0.0030965 2-Demethylmenaquinone 8 + 0.0030965 5-Methyltetrahydrofolate + 0.0030965 acyl carrier protein + 0.025011 Peptidoglycan polymer (n subunits) + 0.0030965 Adenosylcobalamin + 0.42793 L-alanine + 0.0030965 S-Adenosyl-L-methionine + 0.2467 L-arginine + 0.20083 L-asparagine + 0.20083 L-aspartate + 40.1102 ATP + 0.0030965 calcium(2+) + 0.0030965 Chloride + 0.010648 cardiolipin (tetraoctadecanoyl, n-C18:0) + 0.010648 cardiolipin (14-methyl-hexadecanoyl, anteiso-C17) + 0.010648 cardiolipin (15-methyl-hexadecanoyl, iso-C17) + 0.0030965 CoA + 0.0030965 Co2+ + 0.025011 core oligosaccharide lipid A + 0.084104 CTP + 0.0030965 Cu2+ + 0.076146 L-cysteine + 0.016866 dATP + 0.015176 dCTP + 0.015176 dGTP + DNA replication + 0.02504 dTDP-L-rhamnose + 0.016866 dTTP + 0.0030965 FAD + 0.0030965 Fe2+ + 0.0030965 Fe3+ + 0.21909 L-glutamine + 0.21909 L-glutamate + 0.50987 Glycine + 0.0030965 Reduced glutathione + 0.13541 GTP + 35.5403 H2O + 0.079264 L-histidine + 0.2418 L-isoleucine + 0.0030965 potassium + 0.02504 KDO(2)-lipid IV(A) with laurate + 0.37539 L-leucine + 0.28544 L-lysine + 0.1278 L-methionine + 0.0030965 magnesium + 0.0030965 Mn2+ + 0.0030965 Menaquinone 8 + 0.0030965 NAD+ + 0.0030965 NADP+ + 0.010648 phosphatidylethanolamine (dioctadecanoyl, n-C18:0) + 0.010648 Phosphatidylethanolamine (14-methyl-hexadecanoyl, anteiso-C17) + 0.010648 Phosphatidylethanolamine (15-methyl-hexadecanoyl, iso-C17) + 0.010648 Phosphatidylglycerol (dioctadecanoyl, n-C18:0) + 0.010648 Phosphatidylglycerol (14-methyl-hexadecanoyl, anteiso-C17) + 0.010648 Phosphatidylglycerol (15-methyl-hexadecanoyl, iso-C17) + 0.15452 L-phenylalanine + 0.0030965 Protoheme + 0.18435 L-proline + Protein biosynthesis + 0.0030965 Putrescine + 0.0030965 Pyridoxal 5-phosphate + 0.0030965 Ubiquinone-8 + 0.0030965 Riboflavin + RNA transcription + 0.17946 L-serine + 0.0030965 Siroheme + 0.0030965 sulfate + 0.0030965 Spermidine + 0.0030965 5,6,7,8-Tetrahydrofolate + 0.0030965 Thiamine diphosphate + 0.21107 L-threonine + 0.047202 L-tryptophan + 0.12068 L-tyrosine + 0.025011 Undecaprenyl diphosphate + 0.090832 UTP + 0.35223 L-valine + 0.0030965 Zinc => 0.025011 Peptidoglycan polymer (n-1 subunits) + 40 ADP + 0.0030965 apoprotein + Produced biomass + 0.0030965 Cobinamide + 0.0030965 5,6-Dimethylbenzimidazole + 40 H+ + 39.9969 phosphate + 0.4846 Diphosphate | cytosol | - | - | -
adenylate kinase (dCTP) | AMP + dCTP => ADP + dCDP | cytosol | - | 591001.3.1904_17.peg | -
adenylate kinase (dCTP) | ADP + dCDP => AMP + dCTP | cytosol | - | 591001.3.1904_17.peg | -
UMP Kinase (dGTP) | dGTP + UMP => dGDP + UDP | cytosol | - | - | -
UMP Kinase (dGTP) | dGDP + UDP => dGTP + UMP | cytosol | - | - | -
adenylate kinase (dGTP) | AMP + dGTP => ADP + dGDP | cytosol | - | 591001.3.1904_17.peg | -
adenylate kinase (dGTP) | ADP + dGDP => AMP + dGTP | cytosol | - | 591001.3.1904_17.peg | -
UMP Kinase (CTP) | CTP + UMP => CDP + UDP | cytosol | - | - | -
adenylate kinase (CTP) | ADP + CDP => AMP + CTP | cytosol | - | 591001.3.1904_17.peg | -
biomass537 | 0.0057915 acyl carrier protein + 0.0057915 Adenosylcobalamin + 0.50006 L-alanine + 0.0057915 S-Adenosyl-L-methionine + 0.28827 L-arginine + 0.23468 L-asparagine + 0.23468 L-aspartate + 40.1701 ATP + 0.0057915 calcium(2+) + 0.0057915 Chloride + 0.0057915 CoA + 0.0057915 Co2+ + 0.12988 CTP + 0.0057915 Cu2+ + 0.08898 L-cysteine + 0.023503 dATP + DNA replication + 0.010648 2,3-O-phytanyl-sn-glycero-1-phospho-myo-inositol + 0.023503 dTTP + 0.0057915 FAD + 0.0057915 Fe2+ + 0.0057915 Fe3+ + 0.25601 L-glutamine + 0.25601 L-glutamate + 0.5958 Glycine + 0.2091 GTP + 34.7965 H2O + 0.092623 L-histidine + 0.28255 L-isoleucine + 0.0057915 potassium + 0.43866 L-leucine + 0.33355 L-lysine + 0.14934 L-methionine + 0.0057915 magnesium + 0.0057915 Mn2+ + 0.0057915 NAD+ + 0.0057915 NADP+ + 0.18056 L-phenylalanine + 0.21543 L-proline + Protein biosynthesis + 0.0057915 Pyridoxal 5-phosphate + 0.0057915 Ubiquinone-8 + 0.0057915 Riboflavin + RNA transcription + 0.2097 L-serine + 0.0057915 sulfate + 0.0057915 Spermidine + 0.0057915 Thiamine diphosphate + 0.24665 L-threonine + 0.055157 L-tryptophan + 0.13425 L-tyrosine + 0.14027 UTP + 0.4116 L-valine + 0.0057915 Zinc => 40 ADP + 0.0057915 apoprotein + Produced biomass + 0.0057915 Cobinamide + 0.0057915 5,6-Dimethylbenzimidazole + 40 H+ + 39.9942 phosphate + 0.60238 Diphosphate | cytosol | - | - | -
adenylate kinase (CTP) | AMP + CTP => ADP + CDP | cytosol | - | 591001.3.1904_17.peg | -
CTP:D-fructose-6-phosphate 1-phosphotransferase | CDP + D-Fructose 1,6-bisphosphate + H+ => CTP + D-Fructose 6-phosphate | cytosol | - | EFDG_RS10595 | -
CTP:D-fructose-6-phosphate 1-phosphotransferase | CTP + D-Fructose 6-phosphate => CDP + D-Fructose 1,6-bisphosphate + H+ | cytosol | - | EFDG_RS10595 | -
UMP Kinase (CTP) | CDP + UDP => CTP + UMP | cytosol | - | - | -
UMP Kinase (UTP) | UMP + UTP => 2 UDP | cytosol | - | - | -
ITP:D-fructose-6-phosphate 1-phosphotransferase | D-Fructose 1,6-bisphosphate + H+ + IDP(3-) => D-Fructose 6-phosphate + ITP(3-) | cytosol | - | EFDG_RS10595 | -
mannitol-1-phosphate 5-dehydrogenase | D-Fructose 6-phosphate + H+ + NADH => D-Mannitol 1-phosphate + NAD+ | cytosol | 1.1.1.17 | g.29550.CDS.1868 or g.29550.CDS.1868 | -
mannitol-1-phosphate 5-dehydrogenase | D-Mannitol 1-phosphate + NAD+ => D-Fructose 6-phosphate + H+ + NADH | cytosol | 1.1.1.17 | g.29550.CDS.1868 or g.29550.CDS.1868 | -
ITP:D-fructose-6-phosphate 1-phosphotransferase | D-Fructose 6-phosphate + ITP(3-) => D-Fructose 1,6-bisphosphate + H+ + IDP(3-) | cytosol | - | EFDG_RS10595 | -
ADP:D-fructose-6-phosphate 1-phosphotransferase | AMP + D-Fructose 1,6-bisphosphate + H+ => ADP + D-Fructose 6-phosphate | cytosol | - | HMPREF0015_RS08940 | -
ADP:D-fructose-6-phosphate 1-phosphotransferase | ADP + D-Fructose 6-phosphate => AMP + D-Fructose 1,6-bisphosphate + H+ | cytosol | - | HMPREF0015_RS08940 | -
Glucose-6-Phosphate Isomerase | D-Fructose 6-phosphate => D-Glucose 6-phosphate | cytosol | 5.3.1.9 | 591001.3.621_27.peg | -
Myo-inositol-1-phosphate isomerase | D-Glucose 6-phosphate => 1D-myo-inositol 1-phosphate(2-) | cytosol | 5.5.1.4 | 411901.7.peg.2758 | -
Myo-inositol-1-phosphate isomerase | 1D-myo-inositol 1-phosphate(2-) => D-Glucose 6-phosphate | cytosol | 5.5.1.4 | 411901.7.peg.2758 | -
trehalose 6-phosphate:phosphate b-D-glucosyltransferase | D-Glucose 1-phosphate + D-Glucose 6-phosphate => phosphate + alpha,alpha-Trehalose 6-phosphate | cytosol | 2.4.1.216 | g.29867.CDS.1561 | -
trehalose 6-phosphate:phosphate b-D-glucosyltransferase | phosphate + alpha,alpha-Trehalose 6-phosphate => D-Glucose 1-phosphate + D-Glucose 6-phosphate | cytosol | 2.4.1.216 | g.29867.CDS.1561 | -
D Glucose 1 phosphate D glucose 1 phosphate 6 phosphotransferase | 2 D-Glucose 1-phosphate + H+ => Alpha-D-Glucose 1,6-bisphosphate + D-glucose | cytosol | - | WP_003830569.1 | -
D Glucose 1 phosphate D glucose 1 phosphate 6 phosphotransferase | Alpha-D-Glucose 1,6-bisphosphate + D-glucose => 2 D-Glucose 1-phosphate + H+ | cytosol | - | WP_003830569.1 | -
Maltodextrin phosphorylase (maltopentaose) | D-Glucose 1-phosphate + Maltotetraose => maltopentaose + phosphate | cytosol | 2.4.1.1 | g.23271.CDS.1188 | -
Maltodextrin phosphorylase (maltopentaose) | maltopentaose + phosphate => D-Glucose 1-phosphate + Maltotetraose | cytosol | 2.4.1.1 | g.23271.CDS.1188 | -
Maltodextrin phosphorylase (maltohexaose) | D-Glucose 1-phosphate + maltopentaose => Maltohexaose + phosphate | cytosol | 2.4.1.1 | g.23271.CDS.1188 | -
Maltodextrin phosphorylase (maltohexaose) | Maltohexaose + phosphate => D-Glucose 1-phosphate + maltopentaose | cytosol | 2.4.1.1 | g.23271.CDS.1188 | -
Maltodextrin phosphorylase (maltoheptaose) | D-Glucose 1-phosphate + Maltohexaose => maltoheptaose + phosphate | cytosol | 2.4.1.1 | g.23271.CDS.1188 | -
Maltodextrin phosphorylase (maltoheptaose) | maltoheptaose + phosphate => D-Glucose 1-phosphate + Maltohexaose | cytosol | 2.4.1.1 | g.23271.CDS.1188 | -
ADP:glucose-1-phosphate adenylyltransferase | ADP + D-Glucose 1-phosphate + H+ => ADP alpha-D-glucoside(2-) + phosphate | cytosol | - | WP_004639963.1 | -
Glycogen phosphorylase | D-Glucose 1-phosphate + glycogen(n-1) => Glycogen + H+ + phosphate | cytosol | 2.4.1.1 | 349741.23.peg.280 | -
Glycogen synthase ADPGlc | ADP + Glycogen => ADP alpha-D-glucoside(2-) + glycogen(n-1) | cytosol | 2.4.1.21 | 476272.5.peg.1570 | -
Glycogen synthase ADPGlc | ADP alpha-D-glucoside(2-) + glycogen(n-1) => ADP + Glycogen | cytosol | 2.4.1.21 | 476272.5.peg.1570 | -
Glycogen phosphorylase | Glycogen + H+ + phosphate => D-Glucose 1-phosphate + glycogen(n-1) | cytosol | 2.4.1.1 | 349741.23.peg.280 | -
xylose isomerase | D-glucose => D-Fructose | cytosol | 5.3.1.5 | g.2555.peg.1015 | -
xylose isomerase | D-Fructose => D-glucose | cytosol | 5.3.1.5 | g.2555.peg.1015 | -
Cyanoglycoside glucohydrolase | Cyanohydrin + D-glucose => Cyanoglucoside + H2O | cytosol | - | TIIST44_RS09355 or WP_002513684.1 | -
Cyanoglycoside glucohydrolase | Cyanoglucoside + H2O => Cyanohydrin + D-glucose | cytosol | - | TIIST44_RS09355 or WP_002513684.1 | -
Cyanohydrin benzaldehyde-lyase | Cyanohydrin => hydrogen cyanide + Ketone | cytosol | - | WP_002388302.1 or WP_002362827.1 or WP_002354907.1 | -
Cyanohydrin benzaldehyde-lyase | hydrogen cyanide + Ketone => Cyanohydrin | cytosol | - | WP_002388302.1 or WP_002362827.1 or WP_002354907.1 | -
Secondary_alcohol:NAD+ oxidoreductase | H+ + Ketone + NADH => Secondary alcohol + NAD+ | cytosol | - | HMPREF0015_RS05435 or WP_004638265.1 or WP_004640396.1 or HMPREF0015_RS00800 or WP_004638884.1 or WP_004637257.1 or HMPREF0015_RS07875 or HMPREF0015_RS12340 | -